One subsystem of Generic genome-scale metabolic model of Homo sapiens (vttresearch/Comp2GPR), a genome-scale metabolic model of Homo sapiens: 49 reactions and 65 genes.
The model file names no subsystems; reactions are grouped by the subsystem or pathway that their identifiers have in BiGG, VMH, KEGG or MetaCyc, so a group may be only a fragment of its pathway.

1. triacylglycerol acylhydrolase, EC 3.1.1.34
   H2O + TAG-chylomicron pool -> 1,2-diacylglycerol-chylomicron pool + fatty acid-chylomicron pool  (extracellular)
   Genes: LPL and GPIHBP1
   KEGG R02250

2. 1,2-diacyl-sn-glycerol acylhydrolase, EC 3.1.1.3
   1,2-diacylglycerol-chylomicron pool + H2O -> 1-acylglycerol-chylomicron pool + fatty acid-chylomicron pool  (extracellular)
   Genes: PNPLA4 or LIPE or PNPLA3 or LIPG or AADAC or DAGLA or DAGLB or LIPC or CEL or PNLIP or PNPLA2 or LIPF or PNLIPRP1 or PNLIPRP3 or PNLIPRP2
   Evidence: PMID 11040182, 1379598, 11812220, 15224187
   KEGG R02687

3. 1-acylglycerol acylhydrolase, EC 3.1.1.23
   1-acylglycerol-chylomicron pool + H2O -> fatty acid-chylomicron pool + glycerol  (cytosol)
   Genes: MGLL or ABHD12 or ABHD6
   Evidence: PMID 2318975, 15272052, 8526865, 889853, 9341166
   Rhea 34019; KEGG R01351

4. glycerol:NADP+ oxidoreductase, EC 1.1.1.1, 1.1.1.2, 1.1.1.21, 1.1.1.72
   glyceraldehyde + H+ + NADPH <-> glycerol + NADP+  (cytosol)
   Genes: AKR1B1 or AKR1A1 or ADH6 or ADH1A or ADH1B or ADH5 or AKR1B10 or ADH4 or ADH1C
   Evidence: PMID 11716357, 6753936, 6815419, 8916913, 9693960
   Rhea 23592; KEGG R01041; MetaNetX MNXR132924

5. triacylglycerol acylhydrolase, EC 3.1.1.34
   H2O + TAG-VLDL pool -> 1,2-diacylglycerol-VLDL pool + fatty acid-VLDL pool  (extracellular)
   Genes: LPL and GPIHBP1
   KEGG R02250

6. 1,2-diacyl-sn-glycerol acylhydrolase, EC 3.1.1.34
   1,2-diacylglycerol-VLDL pool + H2O -> 1-acylglycerol-VLDL pool + fatty acid-VLDL pool  (extracellular)
   Genes: LPL and GPIHBP1
   KEGG R02687

7. 1-acylglycerol acylhydrolase, EC 3.1.1.23
   1-acylglycerol-VLDL pool + H2O -> fatty acid-VLDL pool + glycerol  (cytosol)
   Genes: MGLL or ABHD12 or ABHD6
   Rhea 34019; KEGG R01351

8. D-Glyceraldehyde:NAD+ oxidoreductase, EC 1.2.1.3
   glyceraldehyde + H2O + NAD+ -> glycerate + 2 H+ + NADH  (cytosol)
   Genes: ALDH3A2 or ALDH2 or ALDH1B1 or ALDH9A1 or ALDH7A1
   Evidence: PMID 12705826, 170276, 6189823, 6285247, 8155713
   Rhea 30783; KEGG R01752; MetaNetX MNXR133059

9. glycerol:NADP+ oxidoreductase, EC 1.1.1.1, 1.1.1.2, 1.1.1.21, 1.1.1.72
   glycerol + NADP+ -> glyceraldehyde + H+ + NADPH  (mitochondria)
   Genes: AKR1B1 or AKR1A1 or ADH6 or ADH1A or ADH5 or AKR1B10 or ADH4 or ADH1C
   Evidence: PMID 11716357, 6753936, 6815419, 8916913, 9693960
   Rhea 23592; KEGG R01041; MetaNetX MNXR132924

10. D-Glyceraldehyde:NAD+ oxidoreductase, EC 1.2.1.3
   glyceraldehyde + H2O + NAD+ -> glycerate + 2 H+ + NADH  (mitochondria)
   Genes: ALDH3A2 or ALDH2 or ALDH1B1 or ALDH9A1 or ALDH7A1
   Evidence: PMID 12705826, 170276, 6189823, 6285247, 8155713
   Rhea 30783; KEGG R01752; MetaNetX MNXR133059

11. glycerol-3-phosphate 1-O-acyltransferase (palmitoyl-CoA), EC 2.3.1.15
   palmitoyl-CoA + sn-glycerol-3-phosphate -> 1-acylglycerol-3P-palm + CoA  (cytosol)
   Genes: GPAM or GPAT3 or GPAT4 or GPAT2
   Evidence: PMID 12573444, 17170135, 17389595
   Rhea 35723; MetaNetX MNXR190046

12. glycerol-3-phosphate 1-O-acyltransferase (sn-glycerol-3-phosphate), EC 2.3.1.15
   sn-glycerol-3-phosphate + stearoyl-CoA -> 1-acylglycerol-3P-stea + CoA  (cytosol)
   Genes: GPAM or GPAT3 or GPAT4 or GPAT2
   Evidence: PMID 12573444, 17170135, 17389595
   Rhea 37195; MetaNetX MNXR127022

13. acyl-CoA:sn-glycerol-3-phosphate 1-O-acyltransferase, EC 2.3.1.15
   sn-glycerol-3-phosphate + acyl-CoA pool -> CoA + 1-acylglycerol-3P pool  (mitochondria)
   Genes: GPAM or GPAT3 or GPAT4 or GPAT2
   Evidence: PMID 12573444, 17170135, 17389595
   Rhea 15325; KEGG R00851

14. acyl-CoA:1-acyl-sn-glycerol-3-phosphate 2-O-acyltransferase, EC 2.3.1.51
   1-acylglycerol-3P pool + acyl-CoA pool -> CoA + phosphatidate-CL pool  (mitochondria)
   Genes: ABHD5 or AGPAT4 or MBOAT2 or AGPAT5 or AGPAT3 or AGPAT2 or MBOAT1 or LCLAT1 or AGPAT1
   Evidence: PMID 16620771
   Rhea 19709; KEGG R02241

15. acyl-CoA:1-acyl-sn-glycerol-3-phosphate 2-O-acyltransferase, EC 2.3.1.51
   1-acylglycerol-3P-bile-PC pool + acyl-CoA-bile-PC pool -> CoA + phosphatidate-bile-PC pool  (cytosol)
   Genes: ABHD5 or AGPAT4 or MBOAT2 or AGPAT5 or AGPAT3 or AGPAT2 or MBOAT1 or LCLAT1 or AGPAT1
   Evidence: PMID 16620771
   Rhea 19709; KEGG R02241

16. 1,2-diacyl-sn-glycerol 3-phosphate phosphohydrolase, EC 3.1.3.4
   H2O + phosphatidate-bile-PC pool -> 1,2-diacylglycerol-bile-PC pool + Pi  (cytosol)
   Genes: PLPP1 or LPIN2 or PLPPR2 or PLPPR4 or PLPPR3 or LPIN3 or LPIN1 or PLPP2 or PLPP5 or PLPP3 or PLPP4
   Evidence: PMID 15258914, 17463059
   Rhea 27429; KEGG R02239

17. ATP:glycerone phosphotransferase, EC 2.7.1.29
   ATP + glycerone -> ADP + DHAP + H+  (extracellular)
   Genes: TKFC
   Rhea 15773; KEGG R01011; MetaNetX MNXR97361

18. acyl-CoA:1-acyl-sn-glycerol-3-phosphate 2-O-acyltransferase, EC 2.3.1.51
   1-acylglycerol-3P pool + acyl-CoA pool -> CoA + phosphatidate-LD-TAG pool  (cytosol)
   Genes: ABHD5 or AGPAT4 or MBOAT2 or AGPAT5 or AGPAT3 or AGPAT2 or MBOAT1 or LCLAT1 or AGPAT1
   Evidence: PMID 16620771
   Rhea 19709; KEGG R02241

19. 1,2-diacyl-sn-glycerol 3-phosphate phosphohydrolase, EC 3.1.3.4
   H2O + phosphatidate-LD-TAG pool -> 1,2-diacylglycerol-LD-TAG pool + Pi  (cytosol)
   Genes: PLPP1 or LPIN2 or PLPPR2 or PLPPR4 or PLPPR3 or LPIN3 or LPIN1 or PLPP2 or PLPP5 or PLPP3 or PLPP4
   Evidence: PMID 15258914, 8403799
   Rhea 27429; KEGG R02239

20. acyl-CoA:1,2-diacyl-sn-glycerol O-acyltransferase, EC 2.3.1.20, 2.3.1.22
   1,2-diacylglycerol-LD-TAG pool + acyl-CoA pool -> CoA + TAG-LD pool  (cytosol)
   Genes: DGAT2 or MOGAT3 or MOGAT1 or MOGAT2 or DGAT1
   Evidence: PMID 9789033
   Rhea 10868; KEGG R02251

21. triacylglycerol acylhydrolase, EC 3.1.1.3
   H2O + TAG-LD pool -> 1,2-diacylglycerol-LD-TAG pool + H+ + fatty acid pool  (cytosol)
   Genes: PNPLA4 or LIPE or PNPLA3 or LIPG or AADAC or DAGLA or DAGLB or LIPC or CEL or PNLIP or PNPLA2 or LIPF or PNLIPRP1 or PNLIPRP3 or PNLIPRP2
   Evidence: PMID 11812220, 15224187
   KEGG R02250

22. 1,2-diacyl-sn-glycerol acylhydrolase, EC 3.1.1.3
   1,2-diacylglycerol-LD-TAG pool + H2O -> 1-acylglycerol-LD-TG1 pool + H+ + fatty acid pool  (cytosol)
   Genes: PNPLA4 or LIPE or PNPLA3 or LIPG or AADAC or DAGLA or DAGLB or LIPC or CEL or PNLIP or PNPLA2 or LIPF or PNLIPRP1 or PNLIPRP3 or PNLIPRP2
   Evidence: PMID 11812220, 15224187
   KEGG R02687

23. ATP:acylglycerol 3-phosphotransferase, EC 2.7.1.94
   1-acylglycerol-LD-TG1 pool + ATP -> ADP + H+ + 1-acylglycerol-3P pool  (cytosol)
   Genes: AGK
   KEGG R02757; MetaNetX MNXR107708

24. acyl-CoA:1-acyl-sn-glycerol-3-phosphate 2-O-acyltransferase, EC 2.3.1.51
   1-acylglycerol-3P pool + acyl-CoA pool -> CoA + phosphatidate-LD-PC pool  (cytosol)
   Genes: ABHD5 or AGPAT4 or MBOAT2 or AGPAT5 or AGPAT3 or AGPAT2 or MBOAT1 or LCLAT1 or AGPAT1
   Evidence: PMID 16620771
   Rhea 19709; KEGG R02241

25. 1,2-diacyl-sn-glycerol 3-phosphate phosphohydrolase, EC 3.1.3.4
   H2O + phosphatidate-LD-PC pool -> 1,2-diacylglycerol-LD-PC pool + Pi  (cytosol)
   Genes: PLPP1 or LPIN2 or PLPPR2 or PLPPR4 or PLPPR3 or LPIN3 or LPIN1 or PLPP2 or PLPP5 or PLPP3 or PLPP4
   Evidence: PMID 8403799, 9370313
   Rhea 27429; KEGG R02239

26. 1,2-diacyl-sn-glycerol acylhydrolase, EC 3.1.1.3
   1,2-diacylglycerol-LD-PC pool + H2O -> 1-acylglycerol-LD-PC pool + H+ + fatty acid pool  (cytosol)
   Genes: PNPLA4 or LIPE or PNPLA3 or LIPG or AADAC or DAGLA or DAGLB or LIPC or CEL or PNLIP or PNPLA2 or LIPF or PNLIPRP1 or PNLIPRP3 or PNLIPRP2
   Evidence: PMID 11812220, 15224187
   KEGG R02687

27. ATP:acylglycerol 3-phosphotransferase, EC 2.7.1.94
   1-acylglycerol-LD-PC pool + ATP -> ADP + H+ + 1-acylglycerol-3P pool  (cytosol)
   Genes: AGK
   KEGG R02757

28. acyl-CoA:1-acyl-sn-glycerol-3-phosphate 2-O-acyltransferase, EC 2.3.1.51
   1-acylglycerol-3P pool + acyl-CoA pool -> CoA + phosphatidate-LD-PE pool  (cytosol)
   Genes: ABHD5 or AGPAT4 or MBOAT2 or AGPAT5 or AGPAT3 or AGPAT2 or MBOAT1 or LCLAT1 or AGPAT1
   Evidence: PMID 16620771
   Rhea 19709; KEGG R02241

29. 1,2-diacyl-sn-glycerol 3-phosphate phosphohydrolase, EC 3.1.3.4
   H2O + phosphatidate-LD-PE pool -> 1,2-diacylglycerol-LD-PE pool + Pi  (cytosol)
   Genes: PLPP1 or LPIN2 or PLPPR2 or PLPPR4 or PLPPR3 or LPIN3 or LPIN1 or PLPP2 or PLPP5 or PLPP3 or PLPP4
   Evidence: PMID 8403799, 9370313
   Rhea 27429; KEGG R02239

30. 1,2-diacyl-sn-glycerol acylhydrolase, EC 3.1.1.3
   1,2-diacylglycerol-LD-PE pool + H2O -> 1-acylglycerol-LD-PE pool + H+ + fatty acid pool  (cytosol)
   Genes: PNPLA4 or LIPE or PNPLA3 or LIPG or AADAC or DAGLA or DAGLB or LIPC or CEL or PNLIP or PNPLA2 or LIPF or PNLIPRP1 or PNLIPRP3 or PNLIPRP2
   Evidence: PMID 11812220, 15224187
   KEGG R02687

31. ATP:acylglycerol 3-phosphotransferase, EC 2.7.1.94
   1-acylglycerol-LD-PE pool + ATP -> ADP + H+ + 1-acylglycerol-3P pool  (cytosol)
   Genes: AGK
   KEGG R02757

32. acyl-CoA:1-acyl-sn-glycerol-3-phosphate 2-O-acyltransferase, EC 2.3.1.51
   1-acylglycerol-3P pool + acyl-CoA pool -> CoA + phosphatidate-LD-PS pool  (cytosol)
   Genes: ABHD5 or AGPAT4 or MBOAT2 or AGPAT5 or AGPAT3 or AGPAT2 or MBOAT1 or LCLAT1 or AGPAT1
   Evidence: PMID 16620771
   Rhea 19709; KEGG R02241

33. 1,2-diacyl-sn-glycerol 3-phosphate phosphohydrolase, EC 3.1.3.4
   H2O + phosphatidate-LD-PS pool -> 1,2-diacylglycerol-LD-PS pool + Pi  (cytosol)
   Genes: PLPP1 or LPIN2 or PLPPR2 or PLPPR4 or PLPPR3 or LPIN3 or LPIN1 or PLPP2 or PLPP5 or PLPP3 or PLPP4
   Evidence: PMID 8403799, 9370313
   Rhea 27429; KEGG R02239

34. 1,2-diacyl-sn-glycerol acylhydrolase, EC 3.1.1.3
   1,2-diacylglycerol-LD-PS pool + H2O -> 1-acylglycerol-LD-PS pool + H+ + fatty acid pool  (cytosol)
   Genes: PNPLA4 or LIPE or PNPLA3 or LIPG or AADAC or DAGLA or DAGLB or LIPC or CEL or PNLIP or PNPLA2 or LIPF or PNLIPRP1 or PNLIPRP3 or PNLIPRP2
   Evidence: PMID 11812220, 15224187
   KEGG R02687

35. ATP:acylglycerol 3-phosphotransferase, EC 2.7.1.94
   1-acylglycerol-LD-PS pool + ATP -> ADP + H+ + 1-acylglycerol-3P pool  (cytosol)
   Genes: AGK
   KEGG R02757

36. acyl-CoA:1-acyl-sn-glycerol-3-phosphate 2-O-acyltransferase, EC 2.3.1.51
   1-acylglycerol-3P pool + acyl-CoA pool -> CoA + phosphatidate-LD-PI pool  (cytosol)
   Genes: ABHD5 or AGPAT4 or MBOAT2 or AGPAT5 or AGPAT3 or AGPAT2 or MBOAT1 or LCLAT1 or AGPAT1
   Evidence: PMID 16620771
   Rhea 19709; KEGG R02241

37. 1,2-diacyl-sn-glycerol 3-phosphate phosphohydrolase, EC 3.1.3.4
   H2O + phosphatidate-LD-PI pool -> 1,2-diacylglycerol-LD-PI pool + Pi  (cytosol)
   Genes: PLPP1 or LPIN2 or PLPPR2 or PLPPR4 or PLPPR3 or LPIN3 or LPIN1 or PLPP2 or PLPP5 or PLPP3 or PLPP4
   Evidence: PMID 8403799, 9370313
   Rhea 27429; KEGG R02239

38. 1,2-diacyl-sn-glycerol acylhydrolase, EC 3.1.1.3
   1,2-diacylglycerol-LD-PI pool + H2O -> 1-acylglycerol-LD-PI pool + H+ + fatty acid pool  (cytosol)
   Genes: PNPLA4 or LIPE or PNPLA3 or LIPG or AADAC or DAGLA or DAGLB or LIPC or CEL or PNLIP or PNPLA2 or LIPF or PNLIPRP1 or PNLIPRP3 or PNLIPRP2
   Evidence: PMID 11812220, 15224187
   KEGG R02687

39. ATP:acylglycerol 3-phosphotransferase, EC 2.7.1.94
   1-acylglycerol-LD-PI pool + ATP -> ADP + H+ + 1-acylglycerol-3P pool  (cytosol)
   Genes: AGK
   KEGG R02757

40. acyl-CoA:1-acyl-sn-glycerol-3-phosphate 2-O-acyltransferase, EC 2.3.1.51
   1-acylglycerol-3P pool + acyl-CoA pool -> CoA + phosphatidate-LD-SM pool  (cytosol)
   Genes: ABHD5 or AGPAT4 or MBOAT2 or AGPAT5 or AGPAT3 or AGPAT2 or MBOAT1 or LCLAT1 or AGPAT1
   Evidence: PMID 16620771
   Rhea 19709; KEGG R02241

41. 1,2-diacyl-sn-glycerol 3-phosphate phosphohydrolase, EC 3.1.3.4
   H2O + phosphatidate-LD-SM pool -> 1,2-diacylglycerol-LD-SM pool + Pi  (cytosol)
   Genes: PLPP1 or LPIN2 or PLPPR2 or PLPPR4 or PLPPR3 or LPIN3 or LPIN1 or PLPP2 or PLPP5 or PLPP3 or PLPP4
   Evidence: PMID 8403799, 9370313
   Rhea 27429; KEGG R02239

42. 1,2-diacyl-sn-glycerol acylhydrolase, EC 3.1.1.3
   1,2-diacylglycerol-LD-SM pool + H2O -> 1-acylglycerol-LD-SM pool + H+ + fatty acid pool  (cytosol)
   Genes: PNPLA4 or LIPE or PNPLA3 or LIPG or AADAC or DAGLA or DAGLB or LIPC or CEL or PNLIP or PNPLA2 or LIPF or PNLIPRP1 or PNLIPRP3 or PNLIPRP2
   Evidence: PMID 11812220, 15224187
   KEGG R02687

43. ATP:acylglycerol 3-phosphotransferase, EC 2.7.1.94
   1-acylglycerol-LD-SM pool + ATP -> ADP + H+ + 1-acylglycerol-3P pool  (cytosol)
   Genes: AGK
   KEGG R02757

44. 1-acylglycerol acylhydrolase, EC 3.1.1.23
   1-acylglycerol-LD-SM pool + H2O -> glycerol + H+ + fatty acid pool  (cytosol)
   Genes: MGLL or ABHD12 or ABHD6
   Evidence: PMID 15272052, 8526865, 889853, 9341166
   Rhea 34019; KEGG R01351

45. 1-acylglycerol acylhydrolase, EC 3.1.1.23
   1-acylglycerol-LD-PI pool + H2O -> glycerol + H+ + fatty acid pool  (cytosol)
   Genes: MGLL or ABHD12 or ABHD6
   Evidence: PMID 15272052, 8526865, 889853, 9341166
   Rhea 34019; KEGG R01351

46. 1-acylglycerol acylhydrolase, EC 3.1.1.23
   1-acylglycerol-LD-PS pool + H2O -> glycerol + H+ + fatty acid pool  (cytosol)
   Genes: MGLL or ABHD12 or ABHD6
   Evidence: PMID 15272052, 8526865, 889853, 9341166
   Rhea 34019; KEGG R01351

47. 1-acylglycerol acylhydrolase, EC 3.1.1.23
   1-acylglycerol-LD-PE pool + H2O -> glycerol + H+ + fatty acid pool  (cytosol)
   Genes: MGLL or ABHD12 or ABHD6
   Evidence: PMID 15272052, 8526865, 889853, 9341166
   Rhea 34019; KEGG R01351

48. 1-acylglycerol acylhydrolase, EC 3.1.1.23
   1-acylglycerol-LD-PC pool + H2O -> glycerol + H+ + fatty acid pool  (cytosol)
   Genes: MGLL or ABHD12 or ABHD6
   Evidence: PMID 15272052, 8526865, 889853, 9341166
   Rhea 34019; KEGG R01351

49. 1-acylglycerol acylhydrolase, EC 3.1.1.23
   1-acylglycerol-LD-TG1 pool + H2O -> glycerol + H+ + fatty acid pool  (cytosol)
   Genes: MGLL or ABHD12 or ABHD6
   Evidence: PMID 15272052, 8526865, 889853, 9341166
   Rhea 34019; KEGG R01351

Subsystem: Glycerolipid metabolism